Transport, Golgi Apparatus in Homo sapiens
Subsystem of Context-specific HBEC model from Recon3D via FASTCORE (MSBIDynamics/HMPV-Host-VBOF), a genome-scale metabolic model of Homo sapiens. It holds 16 reactions and 8 genes.
The model file names no subsystems; reactions are grouped by the subsystem or pathway that their identifiers have in BiGG, VMH, KEGG or MetaCyc, so a group may be only a fragment of its pathway.

1. H2O transport, Golgi apparatus (H2Otg)
   H2O [cytosol] ⇌ H2O [golgi apparatus]

2. 3'-Phosphoadenylyl sufate Golgi transport (PAPStg)
   3'-Phosphoadenylyl sulfate [cytosol] ⇌ 3'-Phosphoadenylyl sulfate [golgi apparatus]
   Genes: SLC35B2

3. Adenosine 3',5'-bisphosphate Golgi transport (PAPtg)
   Adenosine 3',5'-bisphosphate [golgi apparatus] → Adenosine 3',5'-bisphosphate [cytosol]

4. Phosphate transport, Golgi apparatus (PItg)
   Phosphate [golgi apparatus] → Phosphate [cytosol]

5. Ser FSLASH Thrtg (Ser_Thrtg)
   Ser FSLASH Thr g [golgi apparatus] ⇌ Ser FSLASH Thr g [lysosome]

6. Acetate transport, Golgi apparatus (ACtg)
   Acetate [cytosol] ⇌ Acetate [golgi apparatus]

7. CMP-Sia Golgi transport via CMP antiport (CMPACNAtg)
   CMP [golgi apparatus] + CMP-N-acetylneuraminate [cytosol] ⇌ CMP [cytosol] + CMP-N-acetylneuraminate [golgi apparatus]
   Genes: SLC35A1

8. Glucose transport, Golgi apparatus (GLCtg)
   D-Glucose [cytosol] ⇌ D-Glucose [golgi apparatus]
   Genes: SLC2A1

9. Proton transport, Golgi (Htg)
   H+ [golgi apparatus] ⇌ H+ [cytosol]

10. Xyl-L-Ser (protein) transport from endoplasmic reticulum to Golgi apparatus (XSERtg)
   Xyl-L-Ser (protein) [endoplasmic reticulum] → Xyl-L-Ser (protein) [golgi apparatus]

11. UDP-Gal Golgi transport via CMP antiport (UDPGALtg)
   UDPgalactose [cytosol] + UMP [golgi apparatus] ⇌ UDPgalactose [golgi apparatus] + UMP [cytosol]
   Genes: SLC35A2

12. UDPGlcA Golgi transport via UMP antiport (UDPGLCAtg)
   UDP-D-glucuronate [golgi apparatus] + UMP [cytosol] ⇌ UDP-D-glucuronate [cytosol] + UMP [golgi apparatus]

13. UDP-GalNAc Golgi transport via CMP antiport (UGALNACtg)
   UDP-N-acetyl-D-galactosamine [cytosol] + UMP [golgi apparatus] ⇌ UDP-N-acetyl-D-galactosamine [golgi apparatus] + UMP [cytosol]
   Genes: SLC35A2

14. UDP-GlcNAc Golgi transport via CMP antiport (UGLCNACtg)
   UDP-N-acetyl-D-glucosamine [cytosol] + UMP [golgi apparatus] ⇌ UDP-N-acetyl-D-glucosamine [golgi apparatus] + UMP [cytosol]
   Genes: SLC35D2

15. HMR 1916 (HMR_1916)
   Chsterol c [cytosol] ⇌ Chsterol c [golgi apparatus]
   Genes: HDLBP or NPC1

16. Cholesterol efflux (ATP depedent), golgi (CHSTEROLtg)
   ATP [cytosol] + Chsterol c [golgi apparatus] + H2O [cytosol] → ADP [cytosol] + Chsterol c [cytosol] + H+ [cytosol] + Phosphate [cytosol]
   Genes: ABCA1

Genes: SLC35B2, SLC35A2, HDLBP, NPC1, ABCA1, SLC35A1, SLC2A1, SLC35D2